Aromatic Compounds Degradation, B Ketoadipate pathway in an organism or community that the file does not name
Subsystem of GCF_001421785 (apachecolab/GEM-Generation-Pipeline), a genome-scale metabolic model of an organism or community that the file does not name. It holds 5 reactions and 1 gene.
The model file names no subsystems; reactions are grouped by the subsystem or pathway that their identifiers have in BiGG, VMH, KEGG or MetaCyc, so a group may be only a fragment of its pathway.

reaction | equation | compartment | EC | gene rule | PMID
CATDOX: Catechol 1,2-dioxygenase; | Catechol + O2 → Cis,cis-Muconate + 2 H+ | cytosol | 1.13.11.1 | - | -
MUCCYCI: Muconate cycloisomerase | Cis,cis-Muconate + H+ ⇌ Mucolactone | cytosol | 5.5.1.1 | - | -
MUCLI: Mucolactone isomerase | Mucolactone ⇌ 5-Oxo-4,5-dihydrofuran-2-acetate | cytosol | 5.3.3.4 | - | -
OXOAEL: 3-oxoadipate enol-lactone hydrolase | 5-Oxo-4,5-dihydrofuran-2-acetate + H2O → 3-Oxoadipate + H+ | cytosol | 3.1.1.24 | WP_056422952.1 | -
3OADPCOAT: 3-oxoadipate CoA-transferase | 3-Oxoadipate + Succinyl-CoA → 3-Oxoadipyl-CoA + Succinate | cytosol | 2.8.3.6 | - | -